# Carotenoid biosynthesis - Bacillus sp. SDLI1
KEGG pathway bacs00906
Organism: Bacillus sp. SDLI1 (Prokaryotes > Bacteria > Bacilli > Bacillus)
Projected from a reference pathway through KEGG orthologs, so not all of it need apply to this organism.
Class: Metabolism > Metabolism of terpenoids and polyketides

Reactions:
  Geranylgeranyl diphosphate => Prephytoene diphosphate. 2 Geranylgeranyl diphosphate <=> Diphosphate + Prephytoene diphosphate (R02065, EC 2.5.1.32). Catalysed by 15-cis-phytoene synthase: AUL54_05135.
  Prephytoene diphosphate => 15-cis-Phytoene. Prephytoene diphosphate <=> Diphosphate + 15-cis-Phytoene (R04218, EC 2.5.1.32). Catalysed by 15-cis-phytoene synthase: AUL54_05135.
  Prephytoene diphosphate => 15-cis-Phytoene. Prephytoene diphosphate <=> all-trans-Phytoene + Diphosphate (R07270, EC 2.5.1.32). Catalysed by 15-cis-phytoene synthase: AUL54_05135.
